P1_C1 (Mvgnu/glyclact): Iron uptake and metabolism
Organism: an organism or community that the file does not name
3 reactions and 3 genes.
The model file names no subsystems; reactions are grouped by the subsystem or pathway that their identifiers have in BiGG, VMH, KEGG or MetaCyc, so a group may be only a fragment of its pathway.

reaction | equation | compartment | EC | gene rule | PMID
FE3DCIT2abcpp: Iron transport from ferric dicitrate via ABC system  periplasm | ATP [cytosol] + Fe(III)dicitrate [periplasm] + H2O [cytosol] → ADP [cytosol] + Fe(III)dicitrate [cytosol] + H+ [cytosol] + Phosphate [cytosol] | several | - | PJILOCCA_00526 and PJILOCCA_00527 and PJILOCCA_00528 | -
FE3DCITCH: Ferric dicitrate chelation | 2 Citrate + Iron (Fe3+) ⇌ Fe(III)dicitrate | cytosol | - | none (spontaneous) | -
FE3PYOVDL2: Ferripyoverdine complex formation  P putida KT2440 specific | Iron (Fe3+) + Pyoverdine P putida specific ⇌ Ferrypyoverdine P putida KT2440 specific | extracellular space | - | none (spontaneous) | -

Genes: PJILOCCA_00526, PJILOCCA_00527, PJILOCCA_00528